# Metabolic pathways - Thalassospira marina (part 3 of 9)
KEGG pathway thac01100
Organism: Thalassospira marina (Prokaryotes > Bacteria > Alphaproteobacteria > Thalassospira)
Genes are placed on KEGG's reference pathway by orthology. The organism may not use every step.

[Tryptophan biosynthesis, chorismate => tryptophan (module M00023, complete in this genome)]
4. 1-(2-Carboxyphenylamino)-1-deoxy-D-ribulose 5-phosphate <=> Indoleglycerol phosphate. 1-(2-Carboxyphenylamino)-1-deoxy-D-ribulose 5-phosphate <=> Indoleglycerol phosphate + CO2 + H2O (R03508, EC 4.1.1.48). Catalysed by indole-3-glycerol phosphate synthase: CSC3H3_10110.
5. Indoleglycerol phosphate <=> L-Tryptophan. L-Serine + Indoleglycerol phosphate <=> L-Tryptophan + D-Glyceraldehyde 3-phosphate + H2O (R02722, EC 4.2.1.20). Catalysed by tryptophan synthase alpha chain: CSC3H3_17140, CSC3H3_19080; tryptophan synthase beta chain: trpB (CSC3H3_17145), trpB (CSC3H3_19075).

[Ornithine biosynthesis, glutamate => ornithine (module M00028, complete in this genome)]
1. L-Glutamate <=> N-Acetyl-L-glutamate. Acetyl-CoA + L-Glutamate <=> CoA + N-Acetyl-L-glutamate (R00259, EC 2.3.1.1). Catalysed by glutamate N-acetyltransferase / amino-acid N-acetyltransferase: CSC3H3_17175.
2. N-Acetyl-L-glutamate <=> N-Acetyl-L-glutamate 5-phosphate. ATP + N-Acetyl-L-glutamate <=> ADP + N-Acetyl-L-glutamate 5-phosphate (R02649, EC 2.7.2.8). Catalysed by acetylglutamate kinase: argB (CSC3H3_03205).
3. N-Acetyl-L-glutamate 5-phosphate <=> N-Acetyl-L-glutamate 5-semialdehyde. N-Acetyl-L-glutamate 5-semialdehyde + Orthophosphate + NADP+ <=> N-Acetyl-L-glutamate 5-phosphate + NADPH + H+ (R03443, EC 1.2.1.38). Catalysed by N-acetyl-gamma-glutamyl-phosphate reductase: CSC3H3_07605.
4. N-Acetyl-L-glutamate 5-semialdehyde <=> N-Acetylornithine. N-Acetylornithine + 2-Oxoglutarate <=> N-Acetyl-L-glutamate 5-semialdehyde + L-Glutamate (R02283, EC 2.6.1.11). Catalysed by acetylornithine/N-succinyldiaminopimelate aminotransferase: CSC3H3_00190.
5. N-Acetylornithine <=> L-Ornithine. N-Acetylornithine + H2O <=> Acetate + L-Ornithine (R00669, EC 3.5.1.16). Catalysed by acetylornithine deacetylase: argE (CSC3H3_00100), argE (CSC3H3_04985), CSC3H3_10650. Alternatively: N-Acetylornithine + L-Glutamate <=> L-Ornithine + N-Acetyl-L-glutamate (R02282, EC 2.3.1.35). Catalysed by glutamate N-acetyltransferase / amino-acid N-acetyltransferase: CSC3H3_17175.

[Pyrimidine degradation, uracil => beta-alanine, thymine => 3-aminoisobutanoate (module M00046, complete in this genome)]
1. Uracil <=> 5,6-Dihydrouracil. 5,6-Dihydrouracil + NAD+ <=> Uracil + NADH + H+ (R00977, EC 1.3.1.1). Catalysed by dihydropyrimidine dehydrogenase (NAD+) subunit PreT: CSC3H3_22265; dihydropyrimidine dehydrogenase (NAD+) subunit PreA: CSC3H3_22270.
2. 5,6-Dihydrouracil <=> 3-Ureidopropionate. 5,6-Dihydrouracil + H2O <=> 3-Ureidopropionate (R02269, EC 3.5.2.2). Catalysed by dihydropyrimidinase: hydA (CSC3H3_22325).
3. 3-Ureidopropionate <=> beta-Alanine. 3-Ureidopropionate + H2O <=> beta-Alanine + CO2 + Ammonia (R00905, EC 3.5.1.6). Catalysed by beta-ureidopropionase: CSC3H3_22300; beta-ureidopropionase / N-carbamoyl-L-amino-acid hydrolase: CSC3H3_21045, CSC3H3_22275.
4. New starting compound: Thymine <=> (R)-5,6-Dihydrothymine. (R)-5,6-Dihydrothymine + NAD+ <=> Thymine + NADH + H+ (R11026, EC 1.3.1.1). Catalysed by dihydropyrimidine dehydrogenase (NAD+) subunit PreT: CSC3H3_22265; dihydropyrimidine dehydrogenase (NAD+) subunit PreA: CSC3H3_22270.
5. (R)-5,6-Dihydrothymine <=> (R)-3-Ureidoisobutyrate. (R)-5,6-Dihydrothymine + H2O <=> (R)-3-Ureidoisobutyrate (R03055, EC 3.5.2.2). Catalysed by dihydropyrimidinase: hydA.
6. (R)-3-Ureidoisobutyrate <=> (R)-3-Amino-2-methylpropanoate. (R)-3-Ureidoisobutyrate + H2O <=> (R)-3-Amino-2-methylpropanoate + CO2 + Ammonia (R04666, EC 3.5.1.6). Catalysed by beta-ureidopropionase: CSC3H3_22300; beta-ureidopropionase / N-carbamoyl-L-amino-acid hydrolase: CSC3H3_21045, CSC3H3_22275.

[Pyrimidine deoxyribonucleotide biosynthesis, UDP => dTTP (module M00938, complete in this genome)]
1. UDP <=> dUDP. Reaction R02018 (CSC3H3_01215, CSC3H3_07265, CSC3H3_11975, CSC3H3_01210, CSC3H3_11970), as in step 7 of module M00053.
2. dUDP <=> dUTP. Reaction R02331 (CSC3H3_06210), as in step 8 of module M00053.
3. dUTP <=> dUMP. dUTP + H2O <=> dUMP + Diphosphate (R02100, EC 3.6.1.23). Catalysed by dUTP diphosphatase: CSC3H3_19820.
4. dUMP <=> dTMP. dUMP + 5,10-Methylenetetrahydrofolate <=> Dihydrofolate + dTMP (R02101, EC 2.1.1.45). Catalysed by thymidylate synthase: CSC3H3_05125.
5. dTMP <=> dTDP. ATP + dTMP <=> ADP + dTDP (R02094, EC 2.7.4.9). Catalysed by dTMP kinase: CSC3H3_09490.
6. dTDP <=> dTTP. ATP + dTDP <=> ADP + dTTP (R02093, EC 2.7.4.6). Catalysed by nucleoside-diphosphate kinase: CSC3H3_06210.

[Adenine ribonucleotide degradation, AMP => Urate (module M00958, complete in this genome)]
1. AMP <=> IMP. Reaction R00181. No gene is listed for this step.
2. IMP <=> Inosine. IMP + H2O <=> Inosine + Orthophosphate (R01126, EC 3.1.3.5). Catalysed by 5'-nucleotidase: CSC3H3_10895; 5'/3'-nucleotidase: CSC3H3_09195; 5'-nucleotidase / UDP-sugar diphosphatase: CSC3H3_08775.
3. From the substrate of step 1: AMP <=> Adenosine. AMP + H2O <=> Adenosine + Orthophosphate (R00183, EC 3.1.3.5). Catalysed by 5'-nucleotidase: CSC3H3_10895; 5'/3'-nucleotidase: CSC3H3_09195; 5'-nucleotidase / UDP-sugar diphosphatase: CSC3H3_08775.
4. Adenosine <=> Inosine. Adenosine + H2O <=> Inosine + Ammonia (R01560, EC 3.5.4.4). Catalysed by adenosine deaminase: CSC3H3_11235; purine-nucleoside/S-methyl-5'-thioadenosine phosphorylase / adenosine deaminase: CSC3H3_15515.
5. Inosine <=> Hypoxanthine. Inosine + Orthophosphate <=> Hypoxanthine + alpha-D-Ribose 1-phosphate (R01863, EC 2.4.2.1). Catalysed by purine-nucleoside phosphorylase: CSC3H3_08805; purine-nucleoside/S-methyl-5'-thioadenosine phosphorylase / adenosine deaminase: CSC3H3_15515.
6. Hypoxanthine <=> Xanthine. Hypoxanthine + NAD+ + H2O <=> Xanthine + NADH + H+ (R01768, EC 1.17.1.4). Catalysed by xanthine dehydrogenase small subunit: xdhA (CSC3H3_17560); xanthine dehydrogenase large subunit: xdhB (CSC3H3_17555).
7. Xanthine <=> Urate. Xanthine + NAD+ + H2O <=> Urate + NADH + H+ (R02103, EC 1.17.1.4). Catalysed by xanthine dehydrogenase small subunit: xdhA; xanthine dehydrogenase large subunit: xdhB.

[Guanine ribonucleotide biosynthesis, IMP => GDP,GTP (module M00050, complete in this genome)]
1. IMP <=> Xanthosine 5'-phosphate. IMP + NAD+ + H2O <=> Xanthosine 5'-phosphate + NADH + H+ (R01130, EC 1.1.1.205). Catalysed by IMP dehydrogenase: CSC3H3_05380.
2. Xanthosine 5'-phosphate <=> GMP. ATP + Xanthosine 5'-phosphate + Ammonia <=> AMP + Diphosphate + GMP (R01230, EC 6.3.5.2). Catalysed by GMP synthase (glutamine-hydrolysing): CSC3H3_05400, CSC3H3_08765, CSC3H3_15485. Alternatively: ATP + Xanthosine 5'-phosphate + L-Glutamine + H2O <=> AMP + Diphosphate + GMP + L-Glutamate (R01231, EC 6.3.5.2). Catalysed by GMP synthase (glutamine-hydrolysing): CSC3H3_05400, CSC3H3_08765, CSC3H3_15485.
3. GMP <=> GDP. ATP + GMP <=> ADP + GDP (R00332, EC 2.7.4.8). Catalysed by guanylate kinase: CSC3H3_11810.
4. GDP <=> GTP. ATP + GDP <=> ADP + GTP (R00330, EC 2.7.4.6). Catalysed by nucleoside-diphosphate kinase: CSC3H3_06210.

[Pyrimidine ribonucleotide biosynthesis, UMP => UDP/UTP,CDP/CTP (module M00052, complete in this genome)]
1. UMP <=> UDP. ATP + UMP <=> ADP + UDP (R00158, EC 2.7.4.22). Catalysed by uridylate kinase: CSC3H3_10205.
2. UDP <=> UTP. ATP + UDP <=> ADP + UTP (R00156, EC 2.7.4.6). Catalysed by nucleoside-diphosphate kinase: CSC3H3_06210.
3. UTP <=> CTP. ATP + UTP + Ammonia <=> ADP + Orthophosphate + CTP (R00571, EC 6.3.4.2). Catalysed by CTP synthase: CSC3H3_10070. Alternatively: ATP + UTP + L-Glutamine + H2O <=> ADP + Orthophosphate + CTP + L-Glutamate (R00573, EC 6.3.4.2). Catalysed by CTP synthase: CSC3H3_10070.
4. CTP <=> CDP. ATP + CDP <=> ADP + CTP (R00570, EC 2.7.4.6). Catalysed by nucleoside-diphosphate kinase: CSC3H3_06210.

[Ectoine biosynthesis, aspartate => ectoine (module M00033, complete in this genome)]
1. L-Aspartate <=> 4-Phospho-L-aspartate. Reaction R00480 (CSC3H3_09580, CSC3H3_13175), as in step 1 of module M00016.
2. 4-Phospho-L-aspartate <=> L-Aspartate 4-semialdehyde. Reaction R02291 (CSC3H3_00760, CSC3H3_01980), as in step 2 of module M00016.
3. L-Aspartate 4-semialdehyde <=> L-2,4-Diaminobutanoate. L-Glutamate + L-Aspartate 4-semialdehyde <=> 2-Oxoglutarate + L-2,4-Diaminobutanoate (R06977, EC 2.6.1.76). Catalysed by diaminobutyrate-2-oxoglutarate transaminase: ectB (CSC3H3_09570), CSC3H3_23820; L-2,4-diaminobutyrate transaminase: CSC3H3_02925, CSC3H3_12315.
4. L-2,4-Diaminobutanoate <=> N(gamma)-Acetyldiaminobutyrate. L-2,4-Diaminobutanoate + Acetyl-CoA <=> N(gamma)-Acetyldiaminobutyrate + CoA (R06978, EC 2.3.1.178). Catalysed by L-2,4-diaminobutyric acid acetyltransferase: ectA (CSC3H3_09565).
5. N(gamma)-Acetyldiaminobutyrate <=> Ectoine. N(gamma)-Acetyldiaminobutyrate <=> H2O + Ectoine (R06979, EC 4.2.1.108). Catalysed by L-ectoine synthase: CSC3H3_09575.

[ADP-LDmanHep biosynthesis, sedoheptulose-7P => ADP-LDmanHep (module M00064, complete in this genome)]
1. Sedoheptulose 7-phosphate <=> D-glycero-beta-D-manno-Heptose 7-phosphate (R05645, EC 5.3.1.28). Catalysed by D-sedoheptulose 7-phosphate isomerase: CSC3H3_20160.
2. D-glycero-beta-D-manno-Heptose 7-phosphate <=> D-glycero-beta-D-manno-Heptose 1,7-bisphosphate. ATP + D-glycero-beta-D-manno-Heptose 7-phosphate <=> ADP + D-glycero-beta-D-manno-Heptose 1,7-bisphosphate (R05646, EC 2.7.1.167). Catalysed by D-beta-D-heptose 7-phosphate kinase / D-beta-D-heptose 1-phosphate adenosyltransferase: CSC3H3_20155.
3. D-glycero-beta-D-manno-Heptose 1,7-bisphosphate <=> D-glycero-beta-D-manno-Heptose 1-phosphate. D-glycero-beta-D-manno-Heptose 1,7-bisphosphate + H2O <=> D-glycero-beta-D-manno-Heptose 1-phosphate + Orthophosphate (R05647, EC 3.1.3.82). Catalysed by D-glycero-D-manno-heptose 1,7-bisphosphate phosphatase: CSC3H3_07015.
4. D-glycero-beta-D-manno-Heptose 1-phosphate <=> ADP-D-glycero-beta-D-manno-heptose. ATP + D-glycero-beta-D-manno-Heptose 1-phosphate <=> Diphosphate + ADP-D-glycero-beta-D-manno-heptose (R05644, EC 2.7.7.70). Catalysed by D-beta-D-heptose 7-phosphate kinase / D-beta-D-heptose 1-phosphate adenosyltransferase: CSC3H3_20155.
5. ADP-D-glycero-beta-D-manno-heptose <=> ADP-L-glycero-beta-D-manno-heptose (R05176, EC 5.1.3.20). Catalysed by ADP-L-glycero-D-manno-heptose 6-epimerase: rfaD (CSC3H3_15530).

[Histidine degradation, histidine => N-formiminoglutamate => glutamate (module M00045, complete in this genome)]
1. L-Histidine <=> Urocanate. L-Histidine <=> Urocanate + Ammonia (R01168, EC 4.3.1.3). Catalysed by histidine ammonia-lyase: CSC3H3_13390, hutH (CSC3H3_18795), CSC3H3_23390.
2. Urocanate <=> 4-Imidazolone-5-propanoate. 4-Imidazolone-5-propanoate <=> Urocanate + H2O (R02914, EC 4.2.1.49). Catalysed by urocanate hydratase: hutU (CSC3H3_18800), CSC3H3_21055, CSC3H3_23345.
3. 4-Imidazolone-5-propanoate <=> N-Formimino-L-glutamate. 4-Imidazolone-5-propanoate + H2O <=> N-Formimino-L-glutamate (R02288, EC 3.5.2.7). Catalysed by imidazolonepropionase: CSC3H3_18790.
4. N-Formimino-L-glutamate <=> N-Formyl-L-glutamate. N-Formimino-L-glutamate + H2O <=> N-Formyl-L-glutamate + Ammonia (R02286, EC 3.5.3.13). Catalysed by formimidoylglutamate deiminase: CSC3H3_23355.
5. N-Formyl-L-glutamate <=> L-Glutamate. N-Formyl-L-glutamate + H2O <=> Formate + L-Glutamate (R00525, EC 3.5.1.68). Catalysed by N-formylglutamate deformylase: hutG (CSC3H3_23350).

[NAD biosynthesis, aspartate => quinolinate => NAD (module M00115, complete in this genome)]
1. L-Aspartate <=> Iminoaspartate. L-Aspartate + Oxygen <=> Iminoaspartate + Hydrogen peroxide (R00481, EC 1.4.3.16). Catalysed by L-aspartate oxidase: CSC3H3_02320.
2. Iminoaspartate <=> Quinolinate. Quinolinate + 2 H2O + Orthophosphate <=> Iminoaspartate + Glycerone phosphate (R04292, EC 2.5.1.72). Catalysed by quinolinate synthase: CSC3H3_01690.
3. Quinolinate <=> Nicotinate D-ribonucleotide. Nicotinate D-ribonucleotide + Diphosphate + CO2 <=> Quinolinate + 5-Phospho-alpha-D-ribose 1-diphosphate (R03348, EC 2.4.2.19). Catalysed by nicotinate-nucleotide pyrophosphorylase (carboxylating): nadC (CSC3H3_01685).
4. Nicotinate D-ribonucleotide <=> Deamino-NAD+. ATP + Nicotinate D-ribonucleotide <=> Diphosphate + Deamino-NAD+ (R03005, EC 2.7.7.18). Catalysed by nicotinate-nucleotide adenylyltransferase: CSC3H3_02285.
5. Deamino-NAD+ <=> NAD+. ATP + Deamino-NAD+ + Ammonia <=> AMP + Diphosphate + NAD+ (R00189, EC 6.3.1.5). Catalysed by NAD+ synthase: CSC3H3_03830.

[Coenzyme A biosynthesis, pantothenate => CoA (module M00120, complete in this genome)]
1. Pantothenate <=> D-4'-Phosphopantothenate. ATP + Pantothenate <=> ADP + D-4'-Phosphopantothenate (R03018, EC 2.7.1.33). Catalysed by type I pantothenate kinase: CSC3H3_12575; type III pantothenate kinase: CSC3H3_10260.
2. D-4'-Phosphopantothenate <=> (R)-4'-Phosphopantothenoyl-L-cysteine. CTP + D-4'-Phosphopantothenate + L-Cysteine <=> CMP + Diphosphate + (R)-4'-Phosphopantothenoyl-L-cysteine (R04231, EC 6.3.2.5). Catalysed by phosphopantothenoylcysteine decarboxylase / phosphopantothenate---cysteine ligase: coaBC (CSC3H3_19815).
3. (R)-4'-Phosphopantothenoyl-L-cysteine <=> Pantetheine 4'-phosphate. (R)-4'-Phosphopantothenoyl-L-cysteine <=> Pantetheine 4'-phosphate + CO2 (R03269, EC 4.1.1.36). Catalysed by phosphopantothenoylcysteine decarboxylase / phosphopantothenate---cysteine ligase: coaBC.
4. Pantetheine 4'-phosphate <=> Dephospho-CoA. ATP + Pantetheine 4'-phosphate <=> Diphosphate + Dephospho-CoA (R03035, EC 2.7.7.3). Catalysed by pantetheine-phosphate adenylyltransferase: CSC3H3_11130.
5. Dephospho-CoA <=> CoA. ATP + Dephospho-CoA <=> ADP + CoA (R00130, EC 2.7.1.24). Catalysed by dephospho-CoA kinase: CSC3H3_19570.

[Galactonate degradation, De Ley-Doudoroff pathway, galactonate => glycerate-3P (module M00552, complete in this genome)]
1. D-Galactonate <=> 2-Dehydro-3-deoxy-D-galactonate. D-Galactonate <=> 2-Dehydro-3-deoxy-D-galactonate + H2O (R03033, EC 4.2.1.6). Catalysed by galactonate dehydratase: CSC3H3_23230.
2. 2-Dehydro-3-deoxy-D-galactonate <=> 2-Dehydro-3-deoxy-6-phospho-D-galactonate. ATP + 2-Dehydro-3-deoxy-D-galactonate <=> ADP + 2-Dehydro-3-deoxy-6-phospho-D-galactonate (R03387, EC 2.7.1.58). Catalysed by 2-dehydro-3-deoxygalactonokinase: CSC3H3_12425.
3. 2-Dehydro-3-deoxy-6-phospho-D-galactonate <=> D-Glyceraldehyde 3-phosphate. 2-Dehydro-3-deoxy-6-phospho-D-galactonate <=> Pyruvate + D-Glyceraldehyde 3-phosphate (R01064, EC 4.1.2.21). Catalysed by 2-dehydro-3-deoxyphosphogalactonate aldolase: CSC3H3_12420.
4. D-Glyceraldehyde 3-phosphate <=> 3-Phospho-D-glyceroyl phosphate. Reaction R01061 (gap), as in step 6 of module M00001.
5. 3-Phospho-D-glyceroyl phosphate <=> 3-Phospho-D-glycerate. Reaction R01512 (pgk), as in step 7 of module M00001.

[Molybdenum cofactor biosynthesis, GTP => molybdenum cofactor (module M00880, complete in this genome)]
1. GTP <=> (8S)-3',8-Cyclo-7,8-dihydroguanosine 5'-triphosphate. GTP + S-Adenosyl-L-methionine + Reduced acceptor <=> (8S)-3',8-Cyclo-7,8-dihydroguanosine 5'-triphosphate + 5'-Deoxyadenosine + L-Methionine + Acceptor (R09394, EC 4.1.99.22). Catalysed by GTP 3',8-cyclase: CSC3H3_03930.
2. (8S)-3',8-Cyclo-7,8-dihydroguanosine 5'-triphosphate <=> Precursor Z. (8S)-3',8-Cyclo-7,8-dihydroguanosine 5'-triphosphate + H2O <=> Precursor Z + Diphosphate (R11372, EC 4.6.1.17). Catalysed by cyclic pyranopterin monophosphate synthase: moaC (CSC3H3_10115).
3. Precursor Z <=> Molybdopterin. Precursor Z + 2 Thiocarboxy-[sulfur-carrier protein] <=> Molybdopterin + 2 Sulfur-carrier protein (R09395, EC 2.8.1.12). Catalysed by molybdopterin synthase catalytic subunit: CSC3H3_16865.
4. Molybdopterin <=> Adenylated molybdopterin. ATP + Molybdopterin <=> Diphosphate + Adenylated molybdopterin (R09726, EC 2.7.7.75). Catalysed by molybdopterin adenylyltransferase: moaB (CSC3H3_08885).
5. Adenylated molybdopterin <=> Molybdoenzyme molybdenum cofactor. Adenylated molybdopterin + Molybdate <=> Molybdoenzyme molybdenum cofactor + AMP + H2O (R09735, EC 2.10.1.1). Catalysed by molybdopterin molybdotransferase: CSC3H3_08435.

[Adenine ribonucleotide biosynthesis, IMP => ADP,ATP (module M00049, complete in this genome)]
1. IMP <=> N6-(1,2-Dicarboxyethyl)-AMP. GTP + IMP + L-Aspartate <=> GDP + Orthophosphate + N6-(1,2-Dicarboxyethyl)-AMP (R01135, EC 6.3.4.4). Catalysed by adenylosuccinate synthase: CSC3H3_08240.
2. N6-(1,2-Dicarboxyethyl)-AMP <=> AMP. N6-(1,2-Dicarboxyethyl)-AMP <=> Fumarate + AMP (R01083, EC 4.3.2.2). Catalysed by adenylosuccinate lyase: CSC3H3_13805.
3. AMP <=> ADP. ATP + AMP <=> 2 ADP (R00127, EC 2.7.4.3). Catalysed by adenylate kinase: CSC3H3_05930.
4. ADP <=> ATP. ATP + NDP <=> ADP + Nucleoside triphosphate (R00331, EC 2.7.4.6). Catalysed by nucleoside-diphosphate kinase: CSC3H3_06210.

[Entner-Doudoroff pathway, glucose-6P => glyceraldehyde-3P + pyruvate (module M00008, complete in this genome)]
1. beta-D-Glucose 6-phosphate <=> D-Glucono-1,5-lactone 6-phosphate. Reaction R02736 (zwf), as in step 1 of module M00004.
2. D-Glucono-1,5-lactone 6-phosphate <=> 6-Phospho-D-gluconate. Reaction R02035 (pgl), as in step 2 of module M00004.
3. 6-Phospho-D-gluconate <=> 2-Dehydro-3-deoxy-6-phospho-D-gluconate. 6-Phospho-D-gluconate <=> 2-Dehydro-3-deoxy-6-phospho-D-gluconate + H2O (R02036, EC 4.2.1.12). Catalysed by phosphogluconate dehydratase: CSC3H3_05595.
4. 2-Dehydro-3-deoxy-6-phospho-D-gluconate <=> D-Glyceraldehyde 3-phosphate + Pyruvate (R05605, EC 4.1.2.14). Catalysed by 2-dehydro-3-deoxyphosphogluconate aldolase / (4S)-4-hydroxy-2-oxoglutarate aldolase: CSC3H3_05605.

[Glycine cleavage system (module M00621, complete in this genome)]
1. Glycine + Lipoylprotein <=> [Protein]-S8-aminomethyldihydrolipoyllysine + CO2 (R03425, EC 1.4.4.2). Catalysed by glycine cleavage system P protein (glycine dehydrogenase) subunit 1: CSC3H3_16635; glycine cleavage system P protein (glycine dehydrogenase) subunit 2: CSC3H3_16630.
2. [Protein]-S8-aminomethyldihydrolipoyllysine + Tetrahydrofolate <=> Dihydrolipoylprotein + 5,10-Methylenetetrahydrofolate + Ammonia (R04125, EC 2.1.2.10). Catalysed by glycine cleavage system T protein (aminomethyltransferase): gcvT (CSC3H3_16645).
3. Dihydrolipoylprotein <=> Lipoylprotein. Dihydrolipoylprotein + NAD+ <=> Lipoylprotein + NADH + H+ (R03815, EC 1.8.1.4). Catalysed by dihydrolipoyl dehydrogenase: CSC3H3_01615, lpdA.
4. From the substrate of step 2: Glycine + Tetrahydrofolate <=> Ammonia + 5,10-Methylenetetrahydrofolate. Glycine + Tetrahydrofolate + NAD+ <=> 5,10-Methylenetetrahydrofolate + Ammonia + CO2 + NADH + H+ (R01221, EC 1.4.1.27). Catalysed by glycine cleavage system P protein (glycine dehydrogenase) subunit 1: CSC3H3_16635; glycine cleavage system P protein (glycine dehydrogenase) subunit 2: CSC3H3_16630; dihydrolipoyl dehydrogenase: CSC3H3_01615, lpdA; glycine cleavage system T protein (aminomethyltransferase): gcvT; glycine cleavage system H protein: gcvH (CSC3H3_16640).

[Leucine biosynthesis, 2-oxoisovalerate => 2-oxoisocaproate (module M00432, complete in this genome)]
1. 3-Methyl-2-oxobutanoic acid + Acetyl-CoA <=> alpha-Isopropylmalate. alpha-Isopropylmalate + CoA <=> Acetyl-CoA + 3-Methyl-2-oxobutanoic acid + H2O (R01213, EC 2.3.3.13). Catalysed by 2-isopropylmalate synthase: CSC3H3_03870, CSC3H3_05290.
2. alpha-Isopropylmalate => (2R,3S)-3-Isopropylmalate. alpha-Isopropylmalate <=> 2-Isopropylmaleate + H2O (R03968, EC 4.2.1.33). Catalysed by 3-isopropylmalate/(R)-2-methylmalate dehydratase large subunit: leuC (CSC3H3_02030); 3-isopropylmalate/(R)-2-methylmalate dehydratase small subunit: leuD (CSC3H3_02020). Then: (2R,3S)-3-Isopropylmalate <=> 2-Isopropylmaleate + H2O (R04001, EC 4.2.1.33). Catalysed by 3-isopropylmalate/(R)-2-methylmalate dehydratase large subunit: leuC; 3-isopropylmalate/(R)-2-methylmalate dehydratase small subunit: leuD.
3. (2R,3S)-3-Isopropylmalate <=> 4-Methyl-2-oxopentanoate. (2R,3S)-3-Isopropylmalate + NAD+ <=> (2S)-2-Isopropyl-3-oxosuccinate + NADH + H+ (R04426, EC 1.1.1.85). Catalysed by 3-isopropylmalate dehydrogenase: leuB (CSC3H3_02015), CSC3H3_21870. Then: 4-Methyl-2-oxopentanoate + CO2 <=> (2S)-2-Isopropyl-3-oxosuccinate (R01652). Non-enzymatic.

[Fatty acid biosynthesis, initiation (module M00082, complete in this genome)]
1. Acetyl-CoA <=> Malonyl-CoA. ATP + Acetyl-CoA + HCO3- <=> ADP + Orthophosphate + Malonyl-CoA (R00742, EC 6.4.1.2). Catalysed by acetyl-CoA carboxylase, biotin carboxylase subunit: accC (CSC3H3_11535); acetyl-CoA carboxylase carboxyl transferase subunit alpha: CSC3H3_02950; acetyl-CoA carboxylase carboxyl transferase subunit beta: CSC3H3_19085; acetyl-CoA carboxylase biotin carboxyl carrier protein: accB (CSC3H3_11530).
2. Malonyl-CoA <=> Malonyl-[acyl-carrier protein]. Malonyl-CoA + Acyl-carrier protein <=> CoA + Malonyl-[acyl-carrier protein] (R01626, EC 2.3.1.39). Catalysed by [acyl-carrier-protein] S-malonyltransferase: fabD (CSC3H3_11845).
3. From the substrate of step 1: Acetyl-CoA <=> Acetyl-[acyl-carrier protein]. Reaction R01624. No gene is listed for this step.
4. Acetyl-[acyl-carrier protein] + Malonyl-[acyl-carrier protein] <=> Acetoacetyl-[acp]. Reaction R04355 (CSC3H3_13420, fabF, CSC3H3_13435), as in step 1 of module M00083.
- Alternative to steps 3-4: Acetyl-CoA + Malonyl-[acyl-carrier protein] <=> Acetoacetyl-[acp]. Acetyl-CoA + Malonyl-[acyl-carrier protein] <=> Acetoacetyl-[acp] + CoA + CO2 (R10707, EC 2.3.1.180). Catalysed by 3-oxoacyl-[acyl-carrier-protein] synthase III: CSC3H3_09690.

[dTDP-L-Rha biosynthesis, Glc-1P => dTDP-L-Rha (module M00793, complete in this genome)]
1. D-Glucose 1-phosphate <=> dTDP-glucose. dTTP + D-Glucose 1-phosphate <=> Diphosphate + dTDP-glucose (R02328, EC 2.7.7.24). Catalysed by glucose-1-phosphate thymidylyltransferase: rfbA (CSC3H3_08325).
2. dTDP-glucose <=> dTDP-4-oxo-6-deoxy-D-glucose. dTDP-glucose <=> dTDP-4-oxo-6-deoxy-D-glucose + H2O (R06513, EC 4.2.1.46). Catalysed by dTDP-glucose 4,6-dehydratase: rfbB (CSC3H3_07985).
3. dTDP-4-oxo-6-deoxy-D-glucose <=> dTDP-4-dehydro-beta-L-rhamnose (R06514, EC 5.1.3.13). Catalysed by dTDP-4-dehydrorhamnose 3,5-epimerase: rfbC (CSC3H3_08360), rfbC (CSC3H3_19010).
4. dTDP-4-dehydro-beta-L-rhamnose <=> dTDP-L-rhamnose. dTDP-L-rhamnose + NADP+ <=> dTDP-4-dehydro-beta-L-rhamnose + NADPH + H+ (R02777, EC 1.1.1.133). Catalysed by dTDP-4-dehydrorhamnose reductase: rfbD (CSC3H3_08320).

[Guanine ribonucleotide degradation, GMP => Urate (module M00959, complete in this genome)]
1. GMP <=> Guanosine. GMP + H2O <=> Guanosine + Orthophosphate (R01227, EC 3.1.3.5). Catalysed by 5'-nucleotidase: CSC3H3_10895; 5'/3'-nucleotidase: CSC3H3_09195; 5'-nucleotidase / UDP-sugar diphosphatase: CSC3H3_08775.
2. Guanosine <=> Guanine. Guanosine + Orthophosphate <=> Guanine + alpha-D-Ribose 1-phosphate (R02147, EC 2.4.2.1). Catalysed by purine-nucleoside phosphorylase: CSC3H3_08805; purine-nucleoside/S-methyl-5'-thioadenosine phosphorylase / adenosine deaminase: CSC3H3_15515.
3. Guanine <=> Xanthine. Guanine + H2O <=> Xanthine + Ammonia (R01676, EC 3.5.4.3). Catalysed by guanine deaminase: CSC3H3_17545.
4. Xanthine <=> Urate. Reaction R02103 (xdhA, xdhB), as in step 7 of module M00958.

[Ectoine degradation, ectoine => aspartate (module M00919, complete in this genome)]
1. Ectoine <=> N(alpha)-Acetyl-L-2,4-diaminobutyrate. Ectoine + H2O <=> N(alpha)-Acetyl-L-2,4-diaminobutyrate (R09800, EC 3.5.4.44). Catalysed by ectoine hydrolase: doeA (CSC3H3_02845).
2. N(alpha)-Acetyl-L-2,4-diaminobutyrate <=> L-2,4-Diaminobutanoate. N(alpha)-Acetyl-L-2,4-diaminobutyrate + H2O <=> L-2,4-Diaminobutanoate + Acetate (R09801, EC 3.5.1.125). Catalysed by N2-acetyl-L-2,4-diaminobutanoate deacetylase: doeB (CSC3H3_02840).
3. L-2,4-Diaminobutanoate <=> L-Aspartate 4-semialdehyde. Reaction R06977 (ectB, CSC3H3_23820, CSC3H3_02925, CSC3H3_12315), as in step 3 of module M00033.
4. L-Aspartate 4-semialdehyde <=> L-Aspartate. L-Aspartate 4-semialdehyde + NAD+ + H2O <=> L-Aspartate + NADH + H+ (R09805, EC 1.2.1.-). Catalysed by aspartate-semialdehyde dehydrogenase: CSC3H3_02930.

[Thiamine salvage pathway, HMP/HET => TMP (module M00899, complete in this genome)]
1. 5-(2-Hydroxyethyl)-4-methylthiazole <=> 4-Methyl-5-(2-phosphooxyethyl)thiazole. ATP + 5-(2-Hydroxyethyl)-4-methylthiazole <=> ADP + 4-Methyl-5-(2-phosphooxyethyl)thiazole (R04448, EC 2.7.1.50). Catalysed by hydroxyethylthiazole kinase: CSC3H3_18400.
2. New starting compound: 4-Amino-5-hydroxymethyl-2-methylpyrimidine <=> 4-Amino-2-methyl-5-(phosphooxymethyl)pyrimidine. ATP + 4-Amino-5-hydroxymethyl-2-methylpyrimidine <=> ADP + 4-Amino-2-methyl-5-(phosphooxymethyl)pyrimidine (R03471, EC 2.7.1.49). Catalysed by hydroxymethylpyrimidine/phosphomethylpyrimidine kinase: thiD (CSC3H3_06995).
3. 4-Amino-2-methyl-5-(phosphooxymethyl)pyrimidine <=> 4-Amino-5-hydroxymethyl-2-methylpyrimidine diphosphate. ATP + 4-Amino-2-methyl-5-(phosphooxymethyl)pyrimidine <=> ADP + 4-Amino-5-hydroxymethyl-2-methylpyrimidine diphosphate (R04509, EC 2.7.4.7). Catalysed by hydroxymethylpyrimidine/phosphomethylpyrimidine kinase: thiD.
4. 4-Amino-5-hydroxymethyl-2-methylpyrimidine diphosphate + 4-Methyl-5-(2-phosphooxyethyl)thiazole <=> Thiamin monophosphate. 4-Amino-5-hydroxymethyl-2-methylpyrimidine diphosphate + 4-Methyl-5-(2-phosphooxyethyl)thiazole <=> Diphosphate + Thiamin monophosphate (R03223, EC 2.5.1.3). Catalysed by thiamine-phosphate pyrophosphorylase: thiE (CSC3H3_06820), thiE (CSC3H3_18405), CSC3H3_19430.

[Serine biosynthesis, glycerate-3P => serine (module M00020, complete in this genome)]
1. 3-Phospho-D-glycerate <=> 3-Phosphonooxypyruvate. 3-Phospho-D-glycerate + NAD+ <=> 3-Phosphonooxypyruvate + NADH + H+ (R01513, EC 1.1.1.95). Catalysed by D-3-phosphoglycerate dehydrogenase / 2-oxoglutarate reductase: CSC3H3_11555.
2. 3-Phosphonooxypyruvate <=> O-Phospho-L-serine. O-Phospho-L-serine + 2-Oxoglutarate <=> 3-Phosphonooxypyruvate + L-Glutamate (R04173, EC 2.6.1.52). Catalysed by phosphoserine aminotransferase: CSC3H3_08230.
3. O-Phospho-L-serine <=> L-Serine. O-Phospho-L-serine + H2O <=> L-Serine + Orthophosphate (R00582, EC 3.1.3.3). Catalysed by phosphoserine phosphatase: serB (CSC3H3_13895).

[Proline biosynthesis, glutamate => proline (module M00015, complete in this genome)]
1. L-Glutamate <=> L-Glutamyl 5-phosphate. ATP + L-Glutamate <=> ADP + L-Glutamyl 5-phosphate (R00239, EC 2.7.2.11). Catalysed by glutamate 5-kinase: CSC3H3_15705.
2. L-Glutamyl 5-phosphate <=> L-Glutamate 5-semialdehyde. L-Glutamate 5-semialdehyde + Orthophosphate + NADP+ <=> L-Glutamyl 5-phosphate + NADPH + H+ (R03313, EC 1.2.1.41). Catalysed by glutamate-5-semialdehyde dehydrogenase: CSC3H3_02290.
3. L-Glutamate 5-semialdehyde <=> (S)-1-Pyrroline-5-carboxylate. L-Glutamate 5-semialdehyde <=> (S)-1-Pyrroline-5-carboxylate + H2O (R03314). Non-enzymatic.
4. (S)-1-Pyrroline-5-carboxylate <=> L-Proline. L-Proline + NADP+ <=> (S)-1-Pyrroline-5-carboxylate + NADPH + H+ (R01251, EC 1.5.1.2). Catalysed by pyrroline-5-carboxylate reductase: CSC3H3_15545.

[Propanoyl-CoA metabolism, propanoyl-CoA => succinyl-CoA (module M00741, complete in this genome)]
1. Propanoyl-CoA <=> (S)-Methylmalonyl-CoA. ATP + Propanoyl-CoA + HCO3- <=> ADP + Orthophosphate + (S)-Methylmalonyl-CoA (R01859, EC 6.4.1.3). Catalysed by propionyl-CoA carboxylase alpha subunit: CSC3H3_06050; propionyl-CoA carboxylase beta subunit: CSC3H3_06045.
2. (S)-Methylmalonyl-CoA <=> (R)-Methylmalonyl-CoA. (R)-Methylmalonyl-CoA <=> (S)-Methylmalonyl-CoA (R02765, EC 5.1.99.1). Catalysed by methylmalonyl-CoA/ethylmalonyl-CoA epimerase: mce (CSC3H3_10250).
3. (R)-Methylmalonyl-CoA <=> Succinyl-CoA (R00833, EC 5.4.99.2). Catalysed by methylmalonyl-CoA mutase: CSC3H3_17245, CSC3H3_17250.

[Betaine biosynthesis, choline => betaine (module M00555, complete in this genome)]
1. Choline <=> Betaine aldehyde. Choline + Acceptor <=> Betaine aldehyde + Reduced acceptor (R01025, EC 1.1.99.1). Catalysed by choline dehydrogenase: betA (CSC3H3_10570).
2. Betaine aldehyde <=> Betaine. Betaine aldehyde + NAD+ + H2O <=> Betaine + NADH + 2 H+ (R02565, EC 1.2.1.8). Catalysed by betaine-aldehyde dehydrogenase: CSC3H3_10575. Alternatively: Betaine aldehyde + NADP+ + H2O <=> Betaine + NADPH + 2 H+ (R02566, EC 1.2.1.8). Catalysed by betaine-aldehyde dehydrogenase: CSC3H3_10575.

[Phosphatidylcholine (PC) biosynthesis, PE => PC (module M00091, complete in this genome)]
1. Phosphatidylethanolamine <=> Phosphatidyl-N-methylethanolamine. S-Adenosyl-L-methionine + Phosphatidylethanolamine <=> S-Adenosyl-L-homocysteine + Phosphatidyl-N-methylethanolamine (R02056, EC 2.1.1.17). Catalysed by phosphatidylethanolamine/phosphatidyl-N-methylethanolamine N-methyltransferase: CSC3H3_19700.
2. Phosphatidyl-N-methylethanolamine <=> Phosphatidyl-N-dimethylethanolamine. S-Adenosyl-L-methionine + Phosphatidyl-N-methylethanolamine <=> S-Adenosyl-L-homocysteine + Phosphatidyl-N-dimethylethanolamine (R03424, EC 2.1.1.71). Catalysed by phosphatidylethanolamine/phosphatidyl-N-methylethanolamine N-methyltransferase: CSC3H3_19700.
3. Phosphatidyl-N-dimethylethanolamine <=> Phosphatidylcholine. S-Adenosyl-L-methionine + Phosphatidyl-N-dimethylethanolamine <=> S-Adenosyl-L-homocysteine + Phosphatidylcholine (R01320, EC 2.1.1.71). Catalysed by phosphatidylethanolamine/phosphatidyl-N-methylethanolamine N-methyltransferase: CSC3H3_19700.

[Phosphatidylethanolamine (PE) biosynthesis, PA => PS => PE (module M00093, complete in this genome)]
1. Phosphatidate <=> CDP-diacylglycerol. CTP + Phosphatidate <=> Diphosphate + CDP-diacylglycerol (R01799, EC 2.7.7.41). Catalysed by phosphatidate cytidylyltransferase: CSC3H3_10190.
2. CDP-diacylglycerol <=> Phosphatidylserine. CDP-diacylglycerol + L-Serine <=> CMP + Phosphatidylserine (R01800, EC 2.7.8.8). Catalysed by CDP-diacylglycerol---serine O-phosphatidyltransferase: pssA (CSC3H3_13470).
3. Phosphatidylserine <=> Phosphatidylethanolamine. Phosphatidylserine <=> Phosphatidylethanolamine + CO2 (R02055, EC 4.1.1.65). Catalysed by phosphatidylserine decarboxylase: CSC3H3_13475.

[Arginine biosynthesis, ornithine => arginine (module M00844, complete in this genome)]
1. Carbamoyl phosphate + L-Ornithine <=> L-Citrulline. Carbamoyl phosphate + L-Ornithine <=> Orthophosphate + L-Citrulline (R01398, EC 2.1.3.3). Catalysed by ornithine carbamoyltransferase: argF (CSC3H3_00195).
